Aliivibrio_sp_A16_bc60_testmultiplegenomes (TheMEMOLab/SalmonMicrobialGenomeAtlas_SMGA): NAD metabolism
Organism: an organism or community that the file does not name
18 reactions and 20 genes.

reaction | equation | compartment | EC | gene rule | PMID
L-aspartate oxidase | L-aspartate + H2O + O2 => Hydrogen peroxide + Ammonium + Oxaloacetate | cytosol | 1.4.3.16, 1.4.3.2 | Aliivibrio_sp._A16_bc60__testmultiplegenomes.RAST.CDS.113 | -
L-aspartate oxidase | L-aspartate + Fumarate => H+ + Iminoaspartate + Succinate | cytosol | 1.5.99 | - | -
quinolinate synthase | Dihydroxyacetone phosphate + Iminoaspartate => 2 H2O + phosphate + quinolinate(2-) | cytosol | 2.5.1.72 | Aliivibrio_sp._A16_bc60__testmultiplegenomes.RAST.CDS.1591 | -
Nicotinate-Nucleotide Diphosphorylase (Carboxylating) | 2 H+ + 5-Phospho-alpha-D-ribose 1-diphosphate + quinolinate(2-) => CO2 + Nicotinate D-ribonucleotide + Diphosphate | cytosol | 2.4.2.19 | Aliivibrio_sp._A16_bc60__testmultiplegenomes.RAST.CDS.1010 | -
Nicotinate-Nucleotide Adenylyltransferase | ATP + H+ + Nicotinate D-ribonucleotide => Deamino-NAD+ + Diphosphate | cytosol | 2.7.7.1, 2.7.7.18 | Aliivibrio_sp._A16_bc60__testmultiplegenomes.RAST.CDS.3663 | -
NAD synthase (nh3) | ATP + Deamino-NAD+ + Ammonium => AMP + H+ + NAD+ + Diphosphate | cytosol | 6.3.1.5, 6.3.5.1 | Aliivibrio_sp._A16_bc60__testmultiplegenomes.RAST.CDS.3662 | -
Nicotinate-nucleotide dimethylbenzimidazole phosphoribosyltransferase | 5,6-Dimethylbenzimidazole + Nicotinate D-ribonucleotide => N1-(5-Phospho-alpha-D-ribosyl)-5,6-dimethylbenzimidazole + H+ + Nicotinate | cytosol | 2.4.2.21 | - | -
nucleotide phosphatase | H+ + Nicotinate + alpha-D-Ribose 1-phosphate <=> Nicotinate D-ribonucleoside + phosphate | cytosol | 2.4.2.1 | Aliivibrio_sp._A16_bc60__testmultiplegenomes.RAST.CDS.1113 or Aliivibrio_sp._A16_bc60__testmultiplegenomes.RAST.CDS.3548 | -
Nicotinate D-Ribonucleotide Phosphohydrolase | H2O + Nicotinate D-ribonucleotide => Nicotinate D-ribonucleoside + phosphate | cytosol | 3.1.3.-, 3.1.3.5 | Aliivibrio_sp._A16_bc60__testmultiplegenomes.RAST.CDS.90 or (Aliivibrio_sp._A16_bc60__testmultiplegenomes.RAST.CDS.3541 or Aliivibrio_sp._A16_bc60__testmultiplegenomes.RAST.CDS.1399 or Aliivibrio_sp._A16_bc60__testmultiplegenomes.RAST.CDS.2217 or Aliivibrio_sp._A16_bc60__testmultiplegenomes.RAST.CDS.2125) or (Aliivibrio_sp._A16_bc60__testmultiplegenomes.RAST.CDS.90 or Aliivibrio_sp._A16_bc60__testmultiplegenomes.RAST.CDS.666) | -
Nicotinamide-D-Ribonucleotide Amidohydrolase | H2O + NMN <=> Ammonium + Nicotinate D-ribonucleotide | cytosol | - | Aliivibrio_sp._A16_bc60__testmultiplegenomes.RAST.CDS.1143 | -
L-aspartate oxidase | L-aspartate + O2 => Hydrogen peroxide + H+ + Iminoaspartate | cytosol | 1.4.3.16 | Aliivibrio_sp._A16_bc60__testmultiplegenomes.RAST.CDS.113 | -
NAD diphosphatase | H2O + NAD+ => AMP + 2 H+ + NMN | cytosol | 3.6.1.22, 3.6.1.9 | Aliivibrio_sp._A16_bc60__testmultiplegenomes.RAST.CDS.451 | -
nicotinamide-nucleotide adenylyltransferase | ATP + H+ + NMN => NAD+ + Diphosphate | cytosol | 2.7.7.1, 2.7.7.18 | Aliivibrio_sp._A16_bc60__testmultiplegenomes.RAST.CDS.3663 | -
NAD Kinase | ATP + NAD+ => ADP + H+ + NADP+ | cytosol | 2.7.1.23 | Aliivibrio_sp._A16_bc60__testmultiplegenomes.RAST.CDS.54 | -
NAD kinase (dTTP) | dTTP + NAD+ => dTDP + H+ + NADP+ | cytosol | 2.7.1.23 | Aliivibrio_sp._A16_bc60__testmultiplegenomes.RAST.CDS.54 | -
Purine-Nucleoside Phosphorylase | phosphate + N-Ribosylnicotinamide <=> H+ + Nicotinamide + alpha-D-Ribose 1-phosphate | cytosol | 2.4.2, 2.4.2.1 | (Aliivibrio_sp._A16_bc60__testmultiplegenomes.RAST.CDS.1113 or Aliivibrio_sp._A16_bc60__testmultiplegenomes.RAST.CDS.3548) or Aliivibrio_sp._A16_bc60__testmultiplegenomes.RAST.CDS.1888 | -
NAD(P) transhydrogenase (B-specific) | NAD+ + NADPH <=> NADH + NADP+ | cytosol | - | Aliivibrio_sp._A16_bc60__testmultiplegenomes.RAST.CDS.3678 or Aliivibrio_sp._A16_bc60__testmultiplegenomes.RAST.CDS.481 or Aliivibrio_sp._A16_bc60__testmultiplegenomes.RAST.CDS.3678 or Aliivibrio_sp._A16_bc60__testmultiplegenomes.RAST.CDS.3679 | -
NAD(P) transhydrogenase | 2 H+ [extracellular space] + NADH [cytosol] + NADP+ [cytosol] => 2 H+ [cytosol] + NAD+ [cytosol] + NADPH [cytosol] | several | 1.6.1.1 | Aliivibrio_sp._A16_bc60__testmultiplegenomes.RAST.CDS.3678 or Aliivibrio_sp._A16_bc60__testmultiplegenomes.RAST.CDS.3679 or Aliivibrio_sp._A16_bc60__testmultiplegenomes.RAST.CDS.3678 or Aliivibrio_sp._A16_bc60__testmultiplegenomes.RAST.CDS.481 | -